AGORA2 Klebsiella pneumoniae UHKPC01: Aminobenzoate degradation
Organism: Klebsiella pneumoniae UHKPC01
9 reactions and 17 genes.
Reactions are grouped by the subsystem they have in other AGORA2 strains.

1. 4 hydroxybenzoate carboxy lyase phenol forming
   4-hydroxybenzoate + H+ <=> CO2 + Phenol  (cytoplasm)
   Genes: HK56_RS08575

2. Aryl dialkyl phosphate hydrolase
   Aryl dialkyl phosphate + H2O <=> Dialkyl phosphate + H+ + Phenol  (cytoplasm)
   Genes: WP_002923203.1 or HK56_RS09205

3. 4-Nitrophenyl phosphate phosphohydrolase, EC 3.1.3.1, 3.1.3.2, 3.1.3.41
   4-nitrophenyl phosphate(2-) + H2O => H+ + phosphate + 4-Hydroxynitrobenzene, p-Nitrophenol  (cytoplasm)
   Genes: WP_002904854.1 or WP_002904861.1 or WP_002902516.1 or WP_004232385.1 or HK56_RS25465 or WP_002895889.1 or WP_004151530.1

4. ATP:anthranilate N-adenylyltransferase
   anthranilate + ATP <=> N-Adenylylanthranilate + Diphosphate  (cytoplasm)
   Genes: HK56_RS20515

5. 4-aminobenzoate,NADPH:oxygen oxidoreductase (1-hydroxylating, decarboxylating)
   4-Aminobenzoate + 2 H+ + NADPH + O2 => 4-Aminophenol + CO2 + H2O + NADP+  (cytoplasm)
   Genes: HK56_RS15895 or WP_002887467.1

6. 4-aminobenzoate,NADH:oxygen oxidoreductase (1-hydroxylating, decarboxylating)
   4-Aminobenzoate + 2 H+ + NADH + O2 => 4-Aminophenol + CO2 + H2O + NAD+  (cytoplasm)
   Genes: HK56_RS15895 or WP_002887467.1

7. Acylamide aminohydrolase, EC 3.5.1.4
   Benzamide + H2O => benzoate + Ammonium  (cytoplasm)
   Genes: HK56_RS06300 or HK56_RS08095

8. Digallate acylhydrolase
   Digallate + H2O <=> 2 Gallate + H+  (cytoplasm)
   Genes: WP_004151556.1

9. Dihydrophloroglucinol hydrolase
   Dihydrophloroglucinol + H2O <=> 3-Hydroxy-5-oxohexanoate + H+  (cytoplasm)
   Genes: HK56_RS11955